A KEGG organism pathway
Organism: Hirschia baltica (Prokaryotes > Bacteria > Alphaproteobacteria > Hirschia)
The steps and any description are KEGG's general ones. This genome's genes are matched to them by orthology.

Reaction sequence 1:
(1) ADP => dADP. dADP + Thioredoxin disulfide + H2O <=> Thioredoxin + ADP (R02017, EC 1.17.4.1). Catalysed by ribonucleoside-diphosphate reductase alpha chain: Hbal_0829, Hbal_1907; ribonucleoside-diphosphate reductase beta chain: Hbal_0831.
(2) dADP <=> dATP. ATP + dADP <=> ADP + dATP (R01137, EC 2.7.4.6). Catalysed by nucleoside-diphosphate kinase: Hbal_1925.
(3) New starting compound: GDP => dGDP. dGDP + Thioredoxin disulfide + H2O <=> GDP + Thioredoxin (R02019, EC 1.17.4.1). Catalysed by ribonucleoside-diphosphate reductase alpha chain: Hbal_0829, Hbal_1907; ribonucleoside-diphosphate reductase beta chain: Hbal_0831.
(4) dGDP <=> dGTP. ATP + dGDP <=> ADP + dGTP (R01857, EC 2.7.4.6). Catalysed by nucleoside-diphosphate kinase: Hbal_1925.
(5) New starting compound: CDP => dCDP. dCDP + Thioredoxin disulfide + H2O <=> Thioredoxin + CDP (R02024, EC 1.17.4.1). Catalysed by ribonucleoside-diphosphate reductase alpha chain: Hbal_0829, Hbal_1907; ribonucleoside-diphosphate reductase beta chain: Hbal_0831.
(6) dCDP <=> dCTP. ATP + dCDP <=> ADP + dCTP (R02326, EC 2.7.4.6). Catalysed by nucleoside-diphosphate kinase: Hbal_1925.
(7) New starting compound: UDP <=> dUDP. dUDP + Thioredoxin disulfide + H2O <=> Thioredoxin + UDP (R02018, EC 1.17.4.1). Catalysed by ribonucleoside-diphosphate reductase alpha chain: Hbal_0829, Hbal_1907; ribonucleoside-diphosphate reductase beta chain: Hbal_0831.
(8) dUDP <=> dUTP. ATP + dUDP <=> ADP + dUTP (R02331, EC 2.7.4.6). Catalysed by nucleoside-diphosphate kinase: Hbal_1925.

Reaction sequence 2:
(1) UDP <=> dUDP. Reaction R02018 (Hbal_0829, Hbal_1907, Hbal_0831), as in step 7 of reaction sequence 1.
(2) dUDP <=> dUTP. Reaction R02331 (Hbal_1925), as in step 8 of reaction sequence 1.
(3) dUTP => dUMP. dUTP + H2O <=> dUMP + Diphosphate (R02100, EC 3.6.1.23). Catalysed by dUTP diphosphatase: Hbal_3047.
(4) dUMP => dTMP. dUMP + 5,10-Methylenetetrahydrofolate <=> Dihydrofolate + dTMP (R02101, EC 2.1.1.45). Catalysed by thymidylate synthase: Hbal_0454.
(5) dTMP => dTDP. ATP + dTMP <=> ADP + dTDP (R02094, EC 2.7.4.9). Catalysed by dTMP kinase: Hbal_1631.
(6) dTDP <=> dTTP. ATP + dTDP <=> ADP + dTTP (R02093, EC 2.7.4.6). Catalysed by nucleoside-diphosphate kinase: Hbal_1925.

Reaction sequence 3:
(1) IMP => Xanthosine 5'-phosphate. IMP + NAD+ + H2O <=> Xanthosine 5'-phosphate + NADH + H+ (R01130, EC 1.1.1.205). Catalysed by IMP dehydrogenase: Hbal_1816.
(2) Xanthosine 5'-phosphate => GMP. ATP + Xanthosine 5'-phosphate + Ammonia <=> AMP + Diphosphate + GMP (R01230, EC 6.3.5.2). Catalysed by GMP synthase (glutamine-hydrolysing): Hbal_1810. Alternatively: ATP + Xanthosine 5'-phosphate + L-Glutamine + H2O <=> AMP + Diphosphate + GMP + L-Glutamate (R01231, EC 6.3.5.2). Catalysed by GMP synthase (glutamine-hydrolysing): Hbal_1810.
(3) GMP <=> GDP. ATP + GMP <=> ADP + GDP (R00332, EC 2.7.4.8). Catalysed by guanylate kinase: Hbal_1934.
(4) GDP <=> GTP. ATP + GDP <=> ADP + GTP (R00330, EC 2.7.4.6). Catalysed by nucleoside-diphosphate kinase: Hbal_1925.

Reaction sequence 4:
(1) UMP <=> UDP. ATP + UMP <=> ADP + UDP (R00158, EC 2.7.4.22). Catalysed by uridylate kinase: Hbal_1715.
(2) UDP <=> UTP. ATP + UDP <=> ADP + UTP (R00156, EC 2.7.4.6). Catalysed by nucleoside-diphosphate kinase: Hbal_1925.
(3) UTP => CTP. ATP + UTP + Ammonia <=> ADP + Orthophosphate + CTP (R00571, EC 6.3.4.2). Catalysed by CTP synthase: Hbal_1692. Alternatively: ATP + UTP + L-Glutamine + H2O <=> ADP + Orthophosphate + CTP + L-Glutamate (R00573, EC 6.3.4.2). Catalysed by CTP synthase: Hbal_1692.
(4) CTP <=> CDP. ATP + CDP <=> ADP + CTP (R00570, EC 2.7.4.6). Catalysed by nucleoside-diphosphate kinase: Hbal_1925.

Reaction sequence 5:
(1) IMP => N6-(1,2-Dicarboxyethyl)-AMP. GTP + IMP + L-Aspartate <=> GDP + Orthophosphate + N6-(1,2-Dicarboxyethyl)-AMP (R01135, EC 6.3.4.4). Catalysed by adenylosuccinate synthase: Hbal_2389.
(2) N6-(1,2-Dicarboxyethyl)-AMP => AMP. N6-(1,2-Dicarboxyethyl)-AMP <=> Fumarate + AMP (R01083, EC 4.3.2.2). Catalysed by adenylosuccinate lyase: Hbal_0610.
(3) AMP <=> ADP. ATP + AMP <=> 2 ADP (R00127, EC 2.7.4.3). Catalysed by adenylate kinase: Hbal_2062.
(4) ADP <=> ATP. ATP + NDP <=> ADP + Nucleoside triphosphate (R00331, EC 2.7.4.6). Catalysed by nucleoside-diphosphate kinase: Hbal_1925.

Reaction sequence 6 (genes listed for only part of it):
(1) AMP => IMP. Reaction R00181. No gene is listed for this step.
(2) IMP => Inosine. IMP + H2O <=> Inosine + Orthophosphate (R01126, EC 3.1.3.5). Catalysed by 5'/3'-nucleotidase: Hbal_1402.
(3) From the substrate of step 1: AMP => Adenosine. AMP + H2O <=> Adenosine + Orthophosphate (R00183, EC 3.1.3.5). Catalysed by 5'/3'-nucleotidase: Hbal_1402.
(4) Adenosine => Inosine. Adenosine + H2O <=> Inosine + Ammonia (R01560, EC 3.5.4.4). Catalysed by purine-nucleoside/S-methyl-5'-thioadenosine phosphorylase / adenosine deaminase: Hbal_0766.
(5) Inosine <=> Hypoxanthine. Inosine + Orthophosphate <=> Hypoxanthine + alpha-D-Ribose 1-phosphate (R01863, EC 2.4.2.1). Catalysed by purine-nucleoside/S-methyl-5'-thioadenosine phosphorylase / adenosine deaminase: Hbal_0766.
(6) Hypoxanthine => Xanthine. Reaction R01768 or R01769. No gene is listed for this step.
(7) Xanthine => Urate. Reaction R02103 or R02107. No gene is listed for this step.

Reaction sequence 7 (genes listed for only part of it):
(1) GMP => Guanosine. GMP + H2O <=> Guanosine + Orthophosphate (R01227, EC 3.1.3.5). Catalysed by 5'/3'-nucleotidase: Hbal_1402.
(2) Guanosine <=> Guanine. Guanosine + Orthophosphate <=> Guanine + alpha-D-Ribose 1-phosphate (R02147, EC 2.4.2.1). Catalysed by purine-nucleoside/S-methyl-5'-thioadenosine phosphorylase / adenosine deaminase: Hbal_0766.
(3) Guanine => Xanthine. Reaction R01676. No gene is listed for this step.
(4) Xanthine => Urate. Reaction R02103 or R02107. No gene is listed for this step.

Further reactions:
  AMP => Adenine. AMP + H2O <=> Adenine + D-Ribose 5-phosphate (R00182, EC 3.2.2.4). Catalysed by AMP nucleosidase: Hbal_0833.
  Adenine <=> AMP. AMP + Diphosphate <=> Adenine + 5-Phospho-alpha-D-ribose 1-diphosphate (R00190, EC 2.4.2.7). Catalysed by adenine phosphoribosyltransferase: Hbal_0751.
  Hypoxanthine => IMP. IMP + Diphosphate <=> Hypoxanthine + 5-Phospho-alpha-D-ribose 1-diphosphate (R01132, EC 2.4.2.8). Catalysed by hypoxanthine phosphoribosyltransferase: Hbal_0235.
  dGTP => Deoxyguanosine. dGTP + H2O <=> Deoxyguanosine + Triphosphate (R01856, EC 3.1.5.1). Catalysed by dGTPase: Hbal_1392.
  dGMP => Deoxyguanosine. dGMP + H2O <=> Deoxyguanosine + Orthophosphate (R01968, EC 3.1.3.5, 3.1.3.89). Catalysed by 5'/3'-nucleotidase: Hbal_1402; 5'-nucleotidase: Hbal_1138.
  Guanine => GMP. GMP + Diphosphate <=> Guanine + 5-Phospho-alpha-D-ribose 1-diphosphate (R01229, EC 2.4.2.8). Catalysed by hypoxanthine phosphoribosyltransferase: Hbal_0235.
  dGMP <=> dGDP. ATP + dGMP <=> ADP + dGDP (R02090, EC 2.7.4.8). Catalysed by guanylate kinase: Hbal_1934.
  Cytosine => Uracil. Cytosine + H2O <=> Uracil + Ammonia (R00974, EC 3.5.4.1). Catalysed by cytosine/creatinine deaminase: Hbal_0036.
  UMP => Uridine. UMP + H2O <=> Uridine + Orthophosphate (R00963, EC 3.1.3.5). Catalysed by 5'/3'-nucleotidase: Hbal_1402.
  Uridine => UMP. ATP + Uridine <=> ADP + UMP (R00964, EC 2.7.1.48). Catalysed by uridine kinase: Hbal_3073.
  Uridine => UMP. GTP + Uridine <=> GDP + UMP (R00968, EC 2.7.1.48). Catalysed by uridine kinase: Hbal_3073.
  CMP => Cytidine. CMP + H2O <=> Cytidine + Orthophosphate (R00511, EC 3.1.3.5). Catalysed by 5'/3'-nucleotidase: Hbal_1402.
  Cytidine => CMP. ATP + Cytidine <=> ADP + CMP (R00513, EC 2.7.1.48). Catalysed by uridine kinase: Hbal_3073.
  CMP <=> CDP. ATP + CMP <=> ADP + CDP (R00512, EC 2.7.4.25). Catalysed by CMP/dCMP kinase: Hbal_2351.
  Cytidine => CMP. GTP + Cytidine <=> GDP + CMP (R00517, EC 2.7.1.48). Catalysed by uridine kinase: Hbal_3073.
  dUMP => dUDP. ATP + dUMP <=> ADP + dUDP (R02098, EC 2.7.4.9). Catalysed by dTMP kinase: Hbal_1631.
  dUMP => Deoxyuridine. dUMP + H2O <=> Deoxyuridine + Orthophosphate (R02102, EC 3.1.3.5, 3.1.3.89). Catalysed by 5'/3'-nucleotidase: Hbal_1402; 5'-nucleotidase: Hbal_1138.
  Deoxyuridine => dUMP. ATP + Deoxyuridine <=> ADP + dUMP (R02099, EC 2.7.1.21). Catalysed by thymidine kinase: Hbal_0274.
  dCMP => Deoxycytidine. dCMP + H2O <=> Deoxycytidine + Orthophosphate (R01664, EC 3.1.3.5, 3.1.3.89). Catalysed by 5'/3'-nucleotidase: Hbal_1402; 5'-nucleotidase: Hbal_1138.
  dCMP <=> dCDP. ATP + dCMP <=> ADP + dCDP (R01665, EC 2.7.4.25). Catalysed by CMP/dCMP kinase: Hbal_2351.
  dCTP => dUTP. dCTP + H2O <=> dUTP + Ammonia (R02325, EC 3.5.4.13). Catalysed by dCTP deaminase: Hbal_0350.
  dTMP => Thymidine. dTMP + H2O <=> Thymidine + Orthophosphate (R01569, EC 3.1.3.5, 3.1.3.89). Catalysed by 5'/3'-nucleotidase: Hbal_1402; 5'-nucleotidase: Hbal_1138.
  Thymidine => dTMP. ATP + Thymidine <=> ADP + dTMP (R01567, EC 2.7.1.21). Catalysed by thymidine kinase: Hbal_0274.
  dTTP => dTMP. dTTP + H2O <=> dTMP + Diphosphate (R11323, EC 3.6.1.9, 3.6.1.-). Catalysed by nucleoside triphosphate diphosphatase: Hbal_1655; nucleoside triphosphate pyrophosphatase: Hbal_1765, Hbal_3147.
  Adenosine <=> Adenine. Adenosine + Orthophosphate <=> Adenine + alpha-D-Ribose 1-phosphate (R01561, EC 2.4.2.1). Catalysed by purine-nucleoside/S-methyl-5'-thioadenosine phosphorylase / adenosine deaminase: Hbal_0766.
  Xanthine => Xanthosine 5'-phosphate. Xanthosine 5'-phosphate + Diphosphate <=> Xanthine + 5-Phospho-alpha-D-ribose 1-diphosphate (R02142, EC 2.4.2.8). Catalysed by hypoxanthine phosphoribosyltransferase: Hbal_0235.
  Xanthosine 5'-phosphate => Xanthosine. Xanthosine 5'-phosphate + H2O <=> Xanthosine + Orthophosphate (R02719, EC 3.1.3.5). Catalysed by 5'/3'-nucleotidase: Hbal_1402.
  ATP => AMP. ATP + H2O <=> AMP + Diphosphate (R00087, EC 3.6.1.9). Catalysed by nucleoside triphosphate diphosphatase: Hbal_1655.
  GTP => GMP. GTP + H2O <=> GMP + Diphosphate (R00426, EC 3.6.1.9). Catalysed by nucleoside triphosphate diphosphatase: Hbal_1655.
  UTP => UMP. UTP + H2O <=> UMP + Diphosphate (R00662, EC 3.6.1.9, 3.6.1.-). Catalysed by nucleoside triphosphate diphosphatase: Hbal_1655; nucleoside triphosphate pyrophosphatase: Hbal_1765, Hbal_3147.
  CTP => CMP. CTP + H2O <=> CMP + Diphosphate (R00515, EC 3.6.1.9, 3.6.1.-). Catalysed by nucleoside triphosphate diphosphatase: Hbal_1655; nucleoside triphosphate pyrophosphatase: Hbal_1765, Hbal_3147.
  XTP => Xanthosine 5'-phosphate. XTP + H2O <=> Xanthosine 5'-phosphate + Diphosphate (R02720, EC 3.6.1.66). Catalysed by XTP/dITP diphosphohydrolase: Hbal_3110.
  dIDP <=> dITP. ATP + dIDP <=> ADP + dITP (R03530, EC 2.7.4.6). Catalysed by nucleoside-diphosphate kinase: Hbal_1925.
  dITP => 2'-Deoxyinosine 5'-phosphate. dITP + H2O <=> 2'-Deoxyinosine 5'-phosphate + Diphosphate (R03531, EC 3.6.1.66). Catalysed by XTP/dITP diphosphohydrolase: Hbal_3110.
  2'-Deoxyinosine 5'-phosphate => Deoxyinosine. 2'-Deoxyinosine 5'-phosphate + H2O <=> Deoxyinosine + Orthophosphate (R12958, EC 3.1.3.5, 3.1.3.89). Catalysed by 5'/3'-nucleotidase: Hbal_1402; 5'-nucleotidase: Hbal_1138.
  IDP <=> ITP. ATP + IDP <=> ADP + ITP (R00722, EC 2.7.4.6). Catalysed by nucleoside-diphosphate kinase: Hbal_1925.
  dAMP <=> dADP. ATP + dAMP <=> ADP + dADP (R01547, EC 2.7.4.3). Catalysed by adenylate kinase: Hbal_2062.
  dAMP => Deoxyadenosine. dAMP + H2O <=> Deoxyadenosine + Orthophosphate (R02088, EC 3.1.3.5, 3.1.3.89). Catalysed by 5'/3'-nucleotidase: Hbal_1402; 5'-nucleotidase: Hbal_1138.

The pathway described above: Nucleotide metabolism - Hirschia baltica
KEGG pathway hba01232
Class: Pathway map

Modules complete in this genome:
  Adenine ribonucleotide biosynthesis, IMP => ADP,ATP (M00049)
  Guanine ribonucleotide biosynthesis, IMP => GDP,GTP (M00050)
  Pyrimidine ribonucleotide biosynthesis, UMP => UDP/UTP,CDP/CTP (M00052)
  Deoxyribonucleotide biosynthesis, ADP/GDP/CDP/UDP => dATP/dGTP/dCTP/dUTP (M00053)
  Pyrimidine deoxyribonucleotide biosynthesis, UDP => dTTP (M00938)
